One subsystem of AGORA2 Staphylococcus aureus subsp aureus CIG149, a genome-scale metabolic model of Staphylococcus aureus subsp aureus CIG149, version 2.01: 7 reactions and 8 genes.

reaction | equation | compartment | EC | gene rule | PMID
1-pyrroline-5-carboxylate dehydrogenase | 1-Pyrroline-5-carboxylate + 2 Water + Nicotinamide adenine dinucleotide -> L-glutamate + proton + Nicotinamide adenine dinucleotide - reduced | cytosol | 1.5.1.12 | DH47_RS06380 | -
Glutamine Synthetase | ATP + L-glutamate + Ammonium -> ADP + L-glutamine + proton + hydrogenphosphate | cytosol | 6.3.1.2 | 931453.3.1856_18.peg | -
L-Glutamate:NADP+ oxidoreductase (transaminating) | 2 L-glutamate + Nicotinamide adenine dinucleotide phosphate <-> 2-Oxoglutarate + L-glutamine + proton + Nicotinamide adenine dinucleotide phosphate - reduced | cytosol | 1.4.1.13 | DH47_RS16640 and DH47_RS16635 | -
D-alanine transaminase | 2-Oxoglutarate + D-alanine <-> D-Glutamate + Pyruvate | cytosol | 2.6.1.21 | DH47_RS16295 | -
glutamate racemase | D-Glutamate <-> L-glutamate | cytosol | 5.1.1.3 | 931453.3.1700.peg | -
glutamate synthase (NADH2) | 2-Oxoglutarate + L-glutamine + proton + Nicotinamide adenine dinucleotide - reduced -> 2 L-glutamate + Nicotinamide adenine dinucleotide | cytosol | 1.4.1.13 | 931453.3.2504_2.peg or 931453.3.2505_1.peg | -
1-pyrroline-5-carboxylate dehydrogenase | L-Glutamate 5-semialdehyde + Water + Nicotinamide adenine dinucleotide -> L-glutamate + 2 proton + Nicotinamide adenine dinucleotide - reduced | cytosol | 1.5.1.12 | DH47_RS06380 | -

Genes: DH47_RS16295, 931453.3.1856_18.peg, DH47_RS16640, DH47_RS16635, 931453.3.1700.peg, 931453.3.2504_2.peg, 931453.3.2505_1.peg, DH47_RS06380

Subsystem: Glutamate metabolism